Glycerophospholipid metabolism in Campylobacter coli
Subsystem of 195.3313 (emmamglass/PATHGENN), a genome-scale metabolic model of Campylobacter coli. It holds 17 reactions and 12 genes.
The model file names no subsystems; reactions are grouped by the subsystem or pathway that their identifiers have in BiGG, VMH, KEGG or MetaCyc, so a group may be only a fragment of its pathway.
Gene identifiers with a prefix, such as lil:LA_2616, appear to be sequence matches in KEGG and can belong to other species.

- ps_BS + H+ <=> Phosphatidylethanolamine + CO2 in the cytosol. Phsophatidyl-L-serine carboxy-lyase (EC 4.1.1.65), encoded by lil:LA_2616 or ccoi:YSU_03420 or ccf:YSQ_05175.
- H2O + Phosphatidylethanolamine <=> L-2-Lysophosphatidylethanolamine + Carboxylic acid + H+ in the cytosol. Phosphatidylethanolamine 2-acylhydrolase (EC 3.1.1.4), encoded by ccc:G157_02070.
- H2O + ps_BS <=> 2-Acyl-sn-glycero-3-phosphoserine + Carboxylic acid + H+ in the cytosol. Phosphatidylserine 1-acylhydrolase (EC 3.1.1.32), encoded by ccc:G157_02070.
- H2O + Phosphatidylethanolamine <=> L-1-Lysophosphatidylethanolamine + Carboxylic acid + H+ in the cytosol. Phosphatidylethanolamine 1-acylhydrolase (EC 3.1.1.32), encoded by ccc:G157_02070.
- S-Adenosyl-L-methionine + Phosphatidylethanolamine <=> Phosphatidyl-N-methylethanolamine + S-Adenosyl-homocysteine + H+ in the cytosol. S-Adenosyl-L-methionine:phosphatidylethanolamine N-methyltransferase (EC 2.1.1.17), encoded by coj:CORN_0520.
- Phosphatidyl-N-dimethylethanolamine + S-Adenosyl-L-methionine <=> S-Adenosyl-homocysteine + H+ + Lecithin in the cytosol. S-Adenosyl-L-Methionine:Phosphatidyl-N-Dimethylethanolamine N-Methyltransferase (EC 2.1.1.71), encoded by coj:CORN_0520.
- S-Adenosyl-L-methionine + Phosphatidyl-N-methylethanolamine <=> S-Adenosyl-homocysteine + H+ + Phosphatidyl-N-dimethylethanolamine in the cytosol. Phosphatidyl-N-Methylethanolamine N-Methyltransferase (EC 2.1.1.71), encoded by coj:CORN_0520.
- Lecithin + H2O <=> 2-Lysolecithin + Fatty acid + H+ in the cytosol. Phosphatidylcholine 2-acylhydrolase (EC 3.1.1.4), encoded by ccc:G157_02070.
- H2O + Lecithin <=> 3-Lysolecithin + H+ + Fatty acid in the cytosol. Phosphatidylcholine 1-acylhydrolase (EC 3.1.1.32), encoded by ccc:G157_02070.
- 1,2-diacyl-sn-glycerol 3-phosphate + CTP <=> CDP-diacylglycerol + PPi in the cytosol. CTP:phosphatidate cytidyltransferase (EC 2.7.7.41), encoded by ccoo:ATE51_00870.
- Glycerol-3-phosphate + CDP-diacylglycerol <=> CMP + H+ + Phosphatidylglycerophosphate in the cytosol. CDPdiacylglycerol:sn-glycerol-3-phosphate 3-phosphatidyltransferase (EC 2.7.8.5), encoded by ccq:N149_1004.
- Phosphatidylglycerophosphate + H2O <=> Phosphate + Phosphatidylglycerol in the cytosol. Phosphatidylglycerophosphate phosphohydrolase (EC 3.1.3.27), encoded by cbut:ATN24_00355 or ccy:YSS_00805.
- Glycerophosphoethanolamine + H2O => Aminoethanol + H+ + Glycerol-3-phosphate in the cytosol. Glycerophosphodiester phosphodiesterase (Glycerophosphoethanolamine) (EC 3.1.4.2, 3.1.4.46), encoded by glp:Glo7428_3320.
- CTP + Glycerol-3-phosphate <=> CDPglycerol + PPi in the cytosol. CTP:sn-glycerol-3-phosphate cytidylyltransferase (EC 2.7.7.39), encoded by camy:CSUIS_1367.
- NAD + Glycerol-3-phosphate <=> NADH + H+ + Glycerone-phosphate in the cytosol. 1.1.1.8-RXN (EC 1.1.1.94), encoded by ccc:G157_02950.
- NADP + Glycerol-3-phosphate <=> NADPH + H+ + Glycerone-phosphate in the cytosol. Glycerol-3-Phosphate Dehydrogenase (Nad(P)+)-(Nadp) (EC 1.1.1.94), encoded by ccc:G157_02950.
- Glycerophosphocholine + H2O => Choline + H+ + Glycerol-3-phosphate in the cytosol. Sn-Glycero-3-Phosphocholine Glycerophosphohydrolase (EC 3.1.4.2, 3.1.4.46), encoded by glp:Glo7428_3320.

Genes: lil:LA_2616, ccoi:YSU_03420, ccf:YSQ_05175, ccoo:ATE51_00870, cbut:ATN24_00355, ccy:YSS_00805, ccq:N149_1004, ccc:G157_02070, glp:Glo7428_3320, camy:CSUIS_1367, ccc:G157_02950, coj:CORN_0520